One subsystem of Path2Models BMID000000142178, a genome-scale metabolic model of butyrate-producing bacterium SSC/2: 1 reaction and 1 gene.
The model assigns no subsystems; reactions are grouped by the KEGG pathway of their KEGG reaction, so a group may be only a fragment of its pathway. Arrows are two-way because the pipeline did not curate directions.

- H2O + dTDP-4-dehydro-6-deoxy-alpha-D-glucose <=> dTDP-alpha-D-glucose in the intracellular. dTDPglucose 4,6-hydro-lyase (EC 4.2.1.46), encoded by CL2_16920. KEGG R06513.

Subsystem: Biosynthesis of vancomycin group antibiotics